A KEGG organism pathway
Organism: Streptomyces laurentii (Prokaryotes > Bacteria > Actinomycetota > Streptomyces) (part 2 of 2)
Genes are placed on KEGG's reference pathway by orthology. The organism may not use every step.

[Further reactions]
  L-Glutamate <=> L-Glutamyl-tRNA(Glu). tRNA(Glu) + L-Glutamate + ATP <=> L-Glutamyl-tRNA(Glu) + Diphosphate + AMP (R05578, EC 6.1.1.17). Catalysed by glutamyl-tRNA synthetase: SLA_5446.
  L-Glutamyl-tRNA(Glu) <=> (S)-4-Amino-5-oxopentanoate. L-Glutamyl-tRNA(Glu) + NADPH + H+ <=> (S)-4-Amino-5-oxopentanoate + tRNA(Glu) + NADP+ (R04109, EC 1.2.1.70). Catalysed by glutamyl-tRNA reductase: SLA_3243.
  (S)-4-Amino-5-oxopentanoate <=> 5-Aminolevulinate. 5-Aminolevulinate <=> (S)-4-Amino-5-oxopentanoate (R02272, EC 5.4.3.8). Catalysed by glutamate-1-semialdehyde 2,1-aminomutase: SLA_3219.
  5-Aminolevulinate <=> Porphobilinogen. 2 5-Aminolevulinate <=> Porphobilinogen + 2 H2O (R00036, EC 4.2.1.24). Catalysed by porphobilinogen synthase: SLA_3240.
  Porphobilinogen <=> Hydroxymethylbilane. 4 Porphobilinogen + H2O <=> Hydroxymethylbilane + 4 Ammonia (R00084, EC 2.5.1.61). Catalysed by hydroxymethylbilane synthase: SLA_2163, SLA_3242, SLA_4726.
  Hydroxymethylbilane <=> Uroporphyrinogen III. Hydroxymethylbilane <=> Uroporphyrinogen III + H2O (R03165, EC 4.2.1.75). Catalysed by uroporphyrinogen III methyltransferase / synthase: SLA_3241.
  Uroporphyrinogen III <=> Precorrin 2. 2 S-Adenosyl-L-methionine + Uroporphyrinogen III <=> 2 S-Adenosyl-L-homocysteine + Precorrin 2 (R03194, EC 2.1.1.107). Catalysed by uroporphyrin-III C-methyltransferase / precorrin-2 dehydrogenase / sirohydrochlorin ferrochelatase: SLA_1059; uroporphyrinogen III methyltransferase / synthase: SLA_3241.
  Precorrin 2 <=> Sirohydrochlorin. Precorrin 2 + NAD+ <=> Sirohydrochlorin + NADH + H+ (R03947, EC 1.3.1.76). Catalysed by uroporphyrin-III C-methyltransferase / precorrin-2 dehydrogenase / sirohydrochlorin ferrochelatase: SLA_1059.
  3-Phospho-D-glycerate <=> 3-Phosphonooxypyruvate. 3-Phospho-D-glycerate + NAD+ <=> 3-Phosphonooxypyruvate + NADH + H+ (R01513, EC 1.1.1.95). Catalysed by D-3-phosphoglycerate dehydrogenase / 2-oxoglutarate reductase: SLA_5411.
  D-Fructose 6-phosphate <=> D-Fructose 1,6-bisphosphate. Diphosphate + D-Fructose 6-phosphate <=> Orthophosphate + D-Fructose 1,6-bisphosphate (R00764, EC 2.7.1.90). Catalysed by ATP-dependent phosphofructokinase / diphosphate-dependent phosphofructokinase: SLA_0727, SLA_5309.
  D-Ribose 5-phosphate <=> 5-Phospho-alpha-D-ribose 1-diphosphate. ATP + D-Ribose 5-phosphate <=> AMP + 5-Phospho-alpha-D-ribose 1-diphosphate (R01049, EC 2.7.6.1). Catalysed by ribose-phosphate pyrophosphokinase: SLA_2897.
  Hydrogen sulfide + O-Acetyl-L-serine <=> Acetate + L-Cysteine. O-Acetyl-L-serine + Hydrogen sulfide <=> L-Cysteine + Acetate (R00897, EC 2.5.1.47). Catalysed by cysteine synthase: SLA_0556.
  L-Serine <=> 5,10-Methylenetetrahydromethanopterin. L-Serine + 5,6,7,8-Tetrahydromethanopterin <=> 5,10-Methylenetetrahydromethanopterin + Glycine + H2O (R09099, EC 2.1.2.1). Catalysed by glycine hydroxymethyltransferase: SLA_4697, SLA_5205, SLA_5359.
  2-Phospho-D-glycerate <=> 3-Phospho-D-glycerate (R01518, EC 5.4.2.11). Catalysed by 2,3-bisphosphoglycerate-dependent phosphoglycerate mutase: SLA_4064.
  alpha-D-Glucose 6-phosphate <=> beta-D-Fructose 6-phosphate (R02740, EC 5.3.1.9). Catalysed by glucose-6-phosphate isomerase: SLA_1463.
  Homogentisate <=> 4-Maleylacetoacetate. Homogentisate + Oxygen <=> 4-Maleylacetoacetate (R02519, EC 1.13.11.5). Catalysed by homogentisate 1,2-dioxygenase: SLA_1258.
  Maleylpyruvate <=> 3-Fumarylpyruvate (R03868, EC 5.2.1.4). Catalysed by maleylpyruvate isomerase: SLA_1476.
  4-Hydroxybenzoate <=> Phenol. 4-Hydroxybenzoate <=> Phenol + CO2 (R01238, EC 4.1.1.61). Catalysed by flavin prenyltransferase: SLA_3194.
  Formate <=> CO2. Formate + NAD+ <=> H+ + CO2 + NADH (R00519, EC 1.17.1.9). Catalysed by formate dehydrogenase subunit gamma: SLA_7513.
  4-Hydroxybenzoate <=> 3,4-Dihydroxybenzoate. 4-Hydroxybenzoate + Oxygen + NADPH + H+ <=> 3,4-Dihydroxybenzoate + NADP+ + H2O (R01298, EC 1.14.13.2). Catalysed by p-hydroxybenzoate 3-monooxygenase: SLA_7094.
  S-(Hydroxymethyl)glutathione <=> S-Formylglutathione. S-(Hydroxymethyl)glutathione + NAD+ <=> S-Formylglutathione + NADH + H+ (R06983, EC 1.1.1.284). Catalysed by S-(hydroxymethyl)glutathione dehydrogenase / alcohol dehydrogenase: SLA_1247, SLA_1907.
  D-Gluconic acid <=> 6-Phospho-D-gluconate. ATP + D-Gluconic acid <=> ADP + 6-Phospho-D-gluconate (R01737, EC 2.7.1.12). Catalysed by gluconokinase: SLA_1223.
  L-Aspartate 4-semialdehyde <=> (2S,4S)-4-Hydroxy-2,3,4,5-tetrahydrodipicolinate. L-Aspartate 4-semialdehyde + Pyruvate <=> (2S,4S)-4-Hydroxy-2,3,4,5-tetrahydrodipicolinate + H2O (R10147, EC 4.3.3.7). Catalysed by 4-hydroxy-tetrahydrodipicolinate synthase: SLA_0057, SLA_5610, SLA_5848.
  L-2,4-Diaminobutanoate <=> 1,3-Diaminopropane. L-2,4-Diaminobutanoate <=> 1,3-Diaminopropane + CO2 (R07650, EC 4.1.1.86). Catalysed by L-2,4-diaminobutyrate decarboxylase: SLA_1540.
  Ectoine <=> 5-Hydroxyectoine. Ectoine + 2-Oxoglutarate + Oxygen <=> 5-Hydroxyectoine + Succinate + CO2 (R08050, EC 1.14.11.55). Catalysed by ectoine hydroxylase: SLA_7411.
  2-Hydroxy-5-carboxymethylmuconate semialdehyde <=> 5-Carboxymethyl-2-hydroxymuconate. 2-Hydroxy-5-carboxymethylmuconate semialdehyde + NADP+ + H2O <=> 5-Carboxymethyl-2-hydroxymuconate + NADPH + H+ (R04419, EC 1.1.1.312). Catalysed by 2-hydroxy-4-carboxymuconate semialdehyde hemiacetal dehydrogenase: SLA_7099.
  3-Hydroxypimeloyl-CoA <=> 3-Oxopimeloyl-CoA. 3-Hydroxypimeloyl-CoA + NAD+ <=> 3-Oxopimeloyl-CoA + NADH + H+ (R05305, EC 1.1.1.35). Catalysed by 3-hydroxyacyl-CoA dehydrogenase / enoyl-CoA hydratase / 3-hydroxybutyryl-CoA epimerase: SLA_6363.
  3-Oxopimeloyl-CoA <=> Glutaryl-CoA. 3-Oxopimeloyl-CoA + CoA <=> Glutaryl-CoA + Acetyl-CoA (R05586, EC 2.3.1.16). Catalysed by acetyl-CoA acyltransferase: SLA_1564, SLA_1951, SLA_1921, SLA_5898.
  Urate <=> 5-Hydroxyisourate. Urate + Oxygen + H2O <=> 5-Hydroxyisourate + Hydrogen peroxide (R02106, EC 1.7.3.3). Catalysed by urate oxidase: SLA_6161.
  5-Hydroxyisourate <=> 5-Hydroxy-2-oxo-4-ureido-2,5-dihydro-1H-imidazole-5-carboxylate. 5-Hydroxyisourate + H2O <=> 5-Hydroxy-2-oxo-4-ureido-2,5-dihydro-1H-imidazole-5-carboxylate (R06601, EC 3.5.2.17). Catalysed by 5-hydroxyisourate hydrolase: SLA_6160, SLA_6897, SLA_6899.
  5-Hydroxy-2-oxo-4-ureido-2,5-dihydro-1H-imidazole-5-carboxylate <=> (S)-Allantoin. 5-Hydroxy-2-oxo-4-ureido-2,5-dihydro-1H-imidazole-5-carboxylate <=> (S)-Allantoin + CO2 (R06604, EC 4.1.1.97). Catalysed by 2-oxo-4-hydroxy-4-carboxy-5-ureidoimidazoline decarboxylase: SLA_4720, SLA_6159.
  (S)-Allantoin <=> Allantoate. (S)-Allantoin + H2O <=> Allantoate (R02425, EC 3.5.2.5). Catalysed by allantoinase: SLA_6184.
  Allantoate <=> (S)-Ureidoglycolate + Urea. Allantoate + H2O <=> (S)-Ureidoglycolate + Urea (R02422, EC 3.5.3.4). Catalysed by allantoicase: SLA_2324.
  Urea <=> HCO3- + Ammonia. Urea + 2 H2O <=> HCO3- + 2 Ammonia (R13420, EC 3.5.1.5). Catalysed by urease subunit alpha: SLA_0735, SLA_5420; urease subunit beta: SLA_0736; urease subunit gamma: SLA_0737; urease subunit gamma/beta: SLA_5419.
  Ammonia <=> L-Glutamine. ATP + L-Glutamate + Ammonia <=> ADP + Orthophosphate + L-Glutamine (R00253, EC 6.3.1.2). Catalysed by glutamine synthetase: SLA_1146, SLA_1792, SLA_1798, SLA_1825.
  1,3,7-Trimethyluric acid <=> 3,6,8-Trimethylallantoin. 1,3,7-Trimethyluric acid + Oxygen + 2 H2O <=> 3,6,8-Trimethylallantoin + CO2 + Hydrogen peroxide (R07981, EC 1.7.3.3). Catalysed by urate oxidase: SLA_6161.
  Acrylic acid <=> Acrylamide. Acrylic acid + Ammonia <=> Acrylamide + H2O (R05551, EC 3.5.1.4). Catalysed by amidase: SLA_0523, SLA_6233.
  O-Succinyl-L-homoserine + Hydrogen sulfide <=> L-Homocysteine + Succinate (R01288, EC 2.5.1.48). Catalysed by cystathionine gamma-synthase: SLA_4805.
  Anthranilate <=> Anthraniloyl-CoA. ATP + Anthranilate + CoA <=> AMP + Diphosphate + Anthraniloyl-CoA (R00982, EC 6.2.1.32). Catalysed by 2-aminobenzoate-CoA ligase: SLA_5842.
  Anthraniloyl-CoA <=> 2-Amino-5-oxocyclohex-1-enecarbonyl-CoA. Anthraniloyl-CoA + Oxygen + 2 NADH + 2 H+ <=> 2-Amino-5-oxocyclohex-1-enecarbonyl-CoA + H2O + 2 NAD+ (R03998, EC 1.14.13.40). Catalysed by anthraniloyl-CoA monooxygenase: SLA_5838.
  Anthraniloyl-CoA <=> 2-Amino-5-oxocyclohex-1-enecarbonyl-CoA. Anthraniloyl-CoA + Oxygen + 2 NADPH + 2 H+ <=> 2-Amino-5-oxocyclohex-1-enecarbonyl-CoA + H2O + 2 NADP+ (R03999, EC 1.14.13.40). Catalysed by anthraniloyl-CoA monooxygenase: SLA_5838.
  Thiosulfate <=> Sulfite. Thiosulfate + Cyanide ion <=> Sulfite + Thiocyanate (R01931, EC 2.8.1.1). Catalysed by thiosulfate/3-mercaptopyruvate sulfurtransferase: SLA_4018, SLA_5721.
  Parapyruvate <=> Pyruvate. Parapyruvate <=> 2 Pyruvate (R00008, EC 4.1.3.17). Catalysed by 4-hydroxy-4-methyl-2-oxoglutarate aldolase: SLA_7096.
  D-Glucose 1-phosphate <=> UDP-glucose. UTP + D-Glucose 1-phosphate <=> Diphosphate + UDP-glucose (R00289, EC 2.7.7.9). Catalysed by UTP--glucose-1-phosphate uridylyltransferase: SLA_2275, SLA_2979.
  UDP-glucose <=> UDP-glucuronate. UDP-glucose + H2O + 2 NAD+ <=> UDP-glucuronate + 2 NADH + 2 H+ (R00286, EC 1.1.1.22). Catalysed by UDPglucose 6-dehydrogenase: SLA_2780.
  4-Carboxy-4-hydroxy-2-oxoadipate <=> Pyruvate + Oxaloacetate. 4-Carboxy-4-hydroxy-2-oxoadipate <=> Oxaloacetate + Pyruvate (R00350, EC 4.1.3.17). Catalysed by 4-hydroxy-4-methyl-2-oxoglutarate aldolase: SLA_7096.
  O-Phospho-L-serine <=> L-Serine. O-Phospho-L-serine + H2O <=> L-Serine + Orthophosphate (R00582, EC 3.1.3.3). Catalysed by phosphoserine phosphatase: SLA_1357, SLA_3727.
  (R)-Lactate <=> Pyruvate. (R)-Lactate + NAD+ <=> Pyruvate + NADH + H+ (R00704, EC 1.1.1.28). Catalysed by D-lactate dehydrogenase: SLA_1713.
  Ethanol <=> Acetaldehyde. Ethanol + NAD+ <=> Acetaldehyde + NADH + H+ (R00754, EC 1.1.1.1). Catalysed by S-(hydroxymethyl)glutathione dehydrogenase / alcohol dehydrogenase: SLA_1247, SLA_1907.
  D-Fructose 1-phosphate <=> Glycerone phosphate. D-Fructose 1-phosphate <=> Glycerone phosphate + D-Glyceraldehyde (R02568, EC 4.1.2.13). Catalysed by fructose-bisphosphate aldolase, class II: SLA_3477, SLA_4110.
  alpha-D-Glucose <=> beta-D-Glucose (R01602, EC 5.1.3.3). Catalysed by aldose 1-epimerase: SLA_3479.
  D-Glucono-1,5-lactone <=> D-Gluconic acid. D-Glucono-1,5-lactone + H2O <=> D-Gluconic acid (R01519, EC 3.1.1.17). Catalysed by gluconolactonase: SLA_5810.
  beta-D-Glucose <=> beta-D-Glucose 6-phosphate. ATP + beta-D-Glucose <=> ADP + beta-D-Glucose 6-phosphate (R01600, EC 2.7.1.2). Catalysed by glucokinase: SLA_0574, SLA_1720, SLA_4113, SLA_6201.
  beta-D-Glucose <=> beta-D-Glucose 6-phosphate. Polyphosphate + beta-D-Glucose <=> Polyphosphate + beta-D-Glucose 6-phosphate (R02187, EC 2.7.1.63). Catalysed by polyphosphate glucokinase: SLA_4909.
  alpha-D-Glucose <=> alpha-D-Glucose 6-phosphate. ATP + alpha-D-Glucose <=> ADP + alpha-D-Glucose 6-phosphate (R01786, EC 2.7.1.2). Catalysed by glucokinase: SLA_0574, SLA_1720, SLA_4113, SLA_6201.
  alpha-D-Glucose <=> alpha-D-Glucose 6-phosphate. Polyphosphate + alpha-D-Glucose <=> Polyphosphate + alpha-D-Glucose 6-phosphate (R02189, EC 2.7.1.63). Catalysed by polyphosphate glucokinase: SLA_4909.
  Butanal <=> Butanoyl-CoA. Butanal + CoA + NAD+ <=> Butanoyl-CoA + NADH + H+ (R01172, EC 1.2.1.10). Catalysed by acetaldehyde dehydrogenase: SLA_6902.
  Butanoyl-CoA <=> Crotonoyl-CoA. Butanoyl-CoA + NAD+ <=> Crotonoyl-CoA + NADH + H+ (R01171, EC 1.3.1.44). Catalysed by enoyl-[acyl-carrier protein] reductase / trans-2-enoyl-CoA reductase (NAD+): SLA_7515.
  Butanoyl-CoA <=> Crotonoyl-CoA. Butanoyl-CoA + NADP+ <=> Crotonoyl-CoA + NADPH + H+ (R09738, EC 1.3.1.86). Catalysed by crotonyl-CoA reductase: SLA_6261, SLA_7255.
  myo-Inositol <=> 2,4,6/3,5-Pentahydroxycyclohexanone. myo-Inositol + NAD+ <=> 2,4,6/3,5-Pentahydroxycyclohexanone + NADH + H+ (R01183, EC 1.1.1.18). Catalysed by myo-inositol 2-dehydrogenase / D-chiro-inositol 1-dehydrogenase: SLA_6197.
  2,4,6/3,5-Pentahydroxycyclohexanone <=> 3D-3,5/4-Trihydroxycyclohexane-1,2-dione. 2,4,6/3,5-Pentahydroxycyclohexanone <=> 3D-3,5/4-Trihydroxycyclohexane-1,2-dione + H2O (R02782, EC 4.2.1.44). Catalysed by inosose dehydratase: SLA_2490.
  3D-3,5/4-Trihydroxycyclohexane-1,2-dione <=> 5-Deoxy-D-glucuronate. 3D-3,5/4-Trihydroxycyclohexane-1,2-dione + H2O <=> 5-Deoxy-D-glucuronate (R08603, EC 3.7.1.22). Catalysed by 3D-(3,5/4)-trihydroxycyclohexane-1,2-dione acylhydrolase (decyclizing): SLA_2487.
  5-Deoxy-D-glucuronate <=> 2-Deoxy-5-keto-D-gluconic acid (R08503, EC 5.3.1.30). Catalysed by 5-deoxy-glucuronate isomerase: SLA_2488.
  2-Deoxy-5-keto-D-gluconic acid <=> 2-Deoxy-5-keto-D-gluconic acid 6-phosphate. 2-Deoxy-5-keto-D-gluconic acid + ATP <=> 2-Deoxy-5-keto-D-gluconic acid 6-phosphate + ADP (R05661, EC 2.7.1.92). Catalysed by 5-dehydro-2-deoxygluconokinase: SLA_2489.
  Benzoyl phosphate <=> Benzoate. Benzoyl phosphate + H2O <=> Benzoate + Orthophosphate (R01421, EC 3.6.1.7). Catalysed by acylphosphatase: SLA_5481.
  Cholesterol <=> Cholest-4-en-3-one. Cholesterol + Oxygen <=> Cholest-4-en-3-one + Hydrogen peroxide (R01459, EC 1.1.3.6). Catalysed by cholesterol oxidase: SLA_4648, SLA_7340.
  Cholest-4-en-3-one <=> Delta4-Dafachronic acid. Cholest-4-en-3-one + 6 Reduced ferredoxin + 6 H+ + 3 Oxygen <=> Delta4-Dafachronic acid + 6 Oxidized ferredoxin + 4 H2O (R11357, EC 1.14.15.29). Catalysed by cholest-4-en-3-one 26-monooxygenase: SLA_1953.
  Delta4-Dafachronic acid <=> (25S)-3-Oxocholest-4-en-26-oyl-CoA. ATP + Delta4-Dafachronic acid + CoA <=> AMP + Diphosphate + (25S)-3-Oxocholest-4-en-26-oyl-CoA (R10770, EC 6.2.1.42). Catalysed by 3-oxocholest-4-en-26-oate---CoA ligase: SLA_0181.
  (25S)-3-Oxocholest-4-en-26-oyl-CoA <=> 3-Oxocholest-4,24-dien-26-oyl-CoA. (25S)-3-Oxocholest-4-en-26-oyl-CoA + Acceptor <=> 3-Oxocholest-4,24-dien-26-oyl-CoA + Reduced acceptor (R13463, EC 1.3.99.-). Catalysed by 3-oxocholest-4-en-26-oyl-CoA dehydrogenase beta subunit: SLA_3642.
  (25R)-3-Oxocholest-4-en-26-oate <=> (25R)-3-Oxocholest-4-en-26-oyl-CoA. (25R)-3-Oxocholest-4-en-26-oate + ATP + CoA <=> (25R)-3-Oxocholest-4-en-26-oyl-CoA + AMP + Diphosphate (R13461, EC 6.2.1.42). Catalysed by 3-oxocholest-4-en-26-oate---CoA ligase: SLA_0181.
  Pyridoxine <=> Pyridoxal. Pyridoxine + NADP+ <=> Pyridoxal + NADPH + H+ (R01708, EC 1.1.1.65). Catalysed by pyridoxine 4-dehydrogenase: SLA_0276.
  Pyridoxamine <=> Pyridoxal. Pyridoxamine + H2O + Oxygen <=> Pyridoxal + Ammonia + Hydrogen peroxide (R01710, EC 1.4.3.5). Catalysed by pyridoxamine 5'-phosphate oxidase: SLA_3186, SLA_4308.
  Pyridoxine <=> Pyridoxal. Pyridoxine + Oxygen <=> Pyridoxal + Hydrogen peroxide (R01711, EC 1.4.3.5). Catalysed by pyridoxamine 5'-phosphate oxidase: SLA_3186, SLA_4308.
  L-Homoserine <=> O-Phospho-L-homoserine. ATP + L-Homoserine <=> ADP + O-Phospho-L-homoserine (R01771, EC 2.7.1.39). Catalysed by homoserine kinase: SLA_5197.
  O-Phospho-L-homoserine <=> L-Threonine. O-Phospho-L-homoserine + H2O <=> L-Threonine + Orthophosphate (R01466, EC 4.2.3.1). Catalysed by threonine synthase: SLA_4121, SLA_4919, SLA_5196, SLA_6524, SLA_7271.
  L-Threonine <=> Glycine. L-Threonine <=> Glycine + Acetaldehyde (R00751, EC 4.1.2.48). Catalysed by threonine aldolase: SLA_0584.
  L-Homoserine <=> L-Aspartate 4-semialdehyde. L-Homoserine + NAD+ <=> L-Aspartate 4-semialdehyde + NADH + H+ (R01773, EC 1.1.1.3). Catalysed by homoserine dehydrogenase: SLA_5195.
  L-Homoserine <=> L-Aspartate 4-semialdehyde. L-Homoserine + NADP+ <=> L-Aspartate 4-semialdehyde + NADPH + H+ (R01775, EC 1.1.1.3). Catalysed by homoserine dehydrogenase: SLA_5195.
  3-[(3aS,4S,7aS)-7a-Methyl-1,5-dioxo-octahydro-1H-inden-4-yl]propanoate <=> 3-[(3aS,4S,7aS)-7a-Methyl-1,5-dioxo-octahydro-1H-inden-4-yl]propanoyl-CoA. ATP + 3-[(3aS,4S,7aS)-7a-Methyl-1,5-dioxo-octahydro-1H-inden-4-yl]propanoate + CoA <=> AMP + Diphosphate + 3-[(3aS,4S,7aS)-7a-Methyl-1,5-dioxo-octahydro-1H-inden-4-yl]propanoyl-CoA (R10769, EC 6.2.1.41). Catalysed by HIP---CoA ligase: SLA_3151.
  3-[(3aS,4S,7aS)-7a-Methyl-1,5-dioxo-octahydro-1H-inden-4-yl]propanoyl-CoA <=> 3-[(3aS,4S,5R,7aS)-5-Hydroxy-7a-methyl-1-oxooctahydro-1H-inden-4-yl]propanoyl-CoA (R13475, EC 1.1.-.-). Catalysed by hydroxylacyl dehydrogenase: SLA_1566.
  epsilon-Caprolactone <=> 6-Hydroxyhexanoic acid. epsilon-Caprolactone + H2O <=> 6-Hydroxyhexanoic acid (R03751, EC 3.1.1.17). Catalysed by gluconolactonase: SLA_5810.
  N-Succinyl-LL-2,6-diaminoheptanedioate <=> LL-2,6-Diaminoheptanedioate. N-Succinyl-LL-2,6-diaminoheptanedioate + H2O <=> Succinate + LL-2,6-Diaminoheptanedioate (R02734, EC 3.5.1.18). Catalysed by succinyl-diaminopimelate desuccinylase: SLA_4964.
  LL-2,6-Diaminoheptanedioate <=> meso-2,6-Diaminoheptanedioate (R02735, EC 5.1.1.7). Catalysed by diaminopimelate epimerase: SLA_5657.
  meso-2,6-Diaminoheptanedioate <=> L-Lysine. meso-2,6-Diaminoheptanedioate <=> L-Lysine + CO2 (R00451, EC 4.1.1.20). Catalysed by diaminopimelate decarboxylase: SLA_2802, SLA_5194, SLA_6090.
  L-Fuculose 1-phosphate <=> (S)-Lactaldehyde + Glycerone phosphate. L-Fuculose 1-phosphate <=> Glycerone phosphate + (S)-Lactaldehyde (R02262, EC 4.1.2.17). Catalysed by L-fuculose-phosphate aldolase: SLA_5849.
  2-Carboxy-2,5-dihydro-5-oxofuran-2-acetate <=> 2-Oxo-2,3-dihydrofuran-5-acetate. 2-Carboxy-2,5-dihydro-5-oxofuran-2-acetate <=> 2-Oxo-2,3-dihydrofuran-5-acetate + CO2 (R03470, EC 4.1.1.44). Catalysed by 3-oxoadipate enol-lactonase / 4-carboxymuconolactone decarboxylase: SLA_6203.
  D-Allose 6-phosphate <=> D-Allulose 6-phosphate (R09030, EC 5.3.1.6). Catalysed by ribose 5-phosphate isomerase B: SLA_2308.
  3-Hydroxy-3-(4-methylpent-3-en-1-yl)glutaryl-CoA <=> 7-Methyl-3-oxo-6-octenoyl-CoA. 3-Hydroxy-3-(4-methylpent-3-en-1-yl)glutaryl-CoA <=> 7-Methyl-3-oxo-6-octenoyl-CoA + Acetate (R08090, EC 4.1.3.4). Catalysed by hydroxymethylglutaryl-CoA lyase: SLA_2528.
  7-Methyl-3-oxo-6-octenoyl-CoA <=> 5-Methylhex-4-enoyl-CoA + Acetyl-CoA. 7-Methyl-3-oxo-6-octenoyl-CoA + CoA <=> 5-Methylhex-4-enoyl-CoA + Acetyl-CoA (R08091, EC 2.3.1.16). Catalysed by acetyl-CoA acyltransferase: SLA_1564, SLA_1951, SLA_1921, SLA_5898.
  (2E)-5-Methylhexa-2,4-dienoyl-CoA <=> 3-Hydroxy-5-methylhex-4-enoyl-CoA. (2E)-5-Methylhexa-2,4-dienoyl-CoA + H2O <=> 3-Hydroxy-5-methylhex-4-enoyl-CoA (R08093, EC 4.2.1.17). Catalysed by enoyl-CoA hydratase: SLA_5349; 3-hydroxyacyl-CoA dehydrogenase / enoyl-CoA hydratase / 3-hydroxybutyryl-CoA epimerase: SLA_6363.
  3-Hydroxy-5-methylhex-4-enoyl-CoA <=> 5-Methyl-3-oxo-4-hexenoyl-CoA. 3-Hydroxy-5-methylhex-4-enoyl-CoA + NAD+ <=> 5-Methyl-3-oxo-4-hexenoyl-CoA + NADH + H+ (R08094, EC 1.1.1.35). Catalysed by 3-hydroxyacyl-CoA dehydrogenase / enoyl-CoA hydratase / 3-hydroxybutyryl-CoA epimerase: SLA_6363.
  5-Methyl-3-oxo-4-hexenoyl-CoA <=> 3-Methylcrotonyl-CoA. 5-Methyl-3-oxo-4-hexenoyl-CoA + CoA <=> 3-Methylcrotonyl-CoA + Acetyl-CoA (R08095, EC 2.3.1.16). Catalysed by acetyl-CoA acyltransferase: SLA_1564, SLA_1951, SLA_1921, SLA_5898.
  O-Phospho-L-serine <=> 3-Phosphonooxypyruvate. O-Phospho-L-serine + 2-Oxoglutarate <=> 3-Phosphonooxypyruvate + L-Glutamate (R04173, EC 2.6.1.52). Catalysed by phosphoserine aminotransferase: SLA_4288.
  2,3,4,5-Tetrahydrodipicolinate <=> (2S,4S)-4-Hydroxy-2,3,4,5-tetrahydrodipicolinate. 2,3,4,5-Tetrahydrodipicolinate + NAD+ + H2O <=> (2S,4S)-4-Hydroxy-2,3,4,5-tetrahydrodipicolinate + NADH + H+ (R04198, EC 1.17.1.8). Catalysed by 4-hydroxy-tetrahydrodipicolinate reductase: SLA_5605.
  2,3,4,5-Tetrahydrodipicolinate <=> (2S,4S)-4-Hydroxy-2,3,4,5-tetrahydrodipicolinate. 2,3,4,5-Tetrahydrodipicolinate + NADP+ + H2O <=> (2S,4S)-4-Hydroxy-2,3,4,5-tetrahydrodipicolinate + NADPH + H+ (R04199, EC 1.17.1.8). Catalysed by 4-hydroxy-tetrahydrodipicolinate reductase: SLA_5605.
  Protoanemonin <=> cis-Acetylacrylate. Protoanemonin + H2O <=> cis-Acetylacrylate (R05510, EC 3.1.1.45). Catalysed by carboxymethylenebutenolidase: SLA_2139.
  2-Hydroxy-2-hydropyrone-4,6-dicarboxylate <=> 2-Pyrone-4,6-dicarboxylate. 2-Hydroxy-2-hydropyrone-4,6-dicarboxylate + NAD+ <=> 2-Pyrone-4,6-dicarboxylate + NADH + H+ (R04278, EC 1.1.1.312). Catalysed by 2-hydroxy-4-carboxymuconate semialdehyde hemiacetal dehydrogenase: SLA_7099.
  2-Pyrone-4,6-dicarboxylate <=> (1E)-4-Oxobut-1-ene-1,2,4-tricarboxylate. 2-Pyrone-4,6-dicarboxylate + H2O <=> (1E)-4-Oxobut-1-ene-1,2,4-tricarboxylate (R04277, EC 3.1.1.57). Catalysed by 2-pyrone-4,6-dicarboxylate lactonase: SLA_7097.
  2-Hydroxy-2-hydropyrone-4,6-dicarboxylate <=> 2-Pyrone-4,6-dicarboxylate. 2-Hydroxy-2-hydropyrone-4,6-dicarboxylate + NADP+ <=> 2-Pyrone-4,6-dicarboxylate + NADPH + H+ (R04279, EC 1.1.1.312). Catalysed by 2-hydroxy-4-carboxymuconate semialdehyde hemiacetal dehydrogenase: SLA_7099.
  2,3,4,5-Tetrahydrodipicolinate <=> N-Succinyl-2-L-amino-6-oxoheptanedioate. Succinyl-CoA + 2,3,4,5-Tetrahydrodipicolinate + H2O <=> CoA + N-Succinyl-2-L-amino-6-oxoheptanedioate (R04365, EC 2.3.1.117). Catalysed by 2,3,4,5-tetrahydropyridine-2,6-dicarboxylate N-succinyltransferase: SLA_1436.
  N-Succinyl-LL-2,6-diaminoheptanedioate <=> N-Succinyl-2-L-amino-6-oxoheptanedioate. N-Succinyl-LL-2,6-diaminoheptanedioate + 2-Oxoglutarate <=> N-Succinyl-2-L-amino-6-oxoheptanedioate + L-Glutamate (R04475, EC 2.6.1.17). Catalysed by acetylornithine/N-succinyldiaminopimelate aminotransferase: SLA_1087; N-succinyldiaminopimelate aminotransferase: SLA_3484.
  4-Carboxy-4-hydroxy-2-oxoadipate <=> (1E,3E)-4-Hydroxybuta-1,3-diene-1,2,4-tricarboxylate. 4-Carboxy-4-hydroxy-2-oxoadipate <=> (1E)-4-Oxobut-1-ene-1,2,4-tricarboxylate + H2O (R04478, EC 4.2.1.83). Catalysed by 4-oxalmesaconate hydratase: SLA_7095.
  cis-4-Carboxymethylenebut-2-en-4-olide <=> 2-Maleylacetate. cis-4-Carboxymethylenebut-2-en-4-olide + H2O <=> 2-Maleylacetate (R03893, EC 3.1.1.45). Catalysed by carboxymethylenebutenolidase: SLA_2139.
  Chloroacetaldehyde <=> Chloroacetic acid. Chloroacetaldehyde + NAD+ + H2O <=> Chloroacetic acid + NADH + H+ (R05286, EC 1.2.1.3). Catalysed by aldehyde dehydrogenase (NAD+): SLA_1248, SLA_1943, SLA_3342, SLA_4772, SLA_7471.
  trans-3-Chloro-2-propene-1-ol <=> trans-3-Chloroallyl aldehyde. trans-3-Chloro-2-propene-1-ol + NAD+ <=> trans-3-Chloroallyl aldehyde + NADH + H+ (R05233, EC 1.1.1.1). Catalysed by S-(hydroxymethyl)glutathione dehydrogenase / alcohol dehydrogenase: SLA_1247, SLA_1907.
  trans-3-Chloroallyl aldehyde <=> trans-3-Chloroacrylic acid. trans-3-Chloroallyl aldehyde + H2O <=> trans-3-Chloroacrylic acid + 2 H+ (R05237, EC 1.2.1.3). Catalysed by aldehyde dehydrogenase (NAD+): SLA_1248, SLA_1943, SLA_3342, SLA_4772, SLA_7471.
  cis-3-Chloro-2-propene-1-ol <=> cis-3-Chloroallyl aldehyde. cis-3-Chloro-2-propene-1-ol + NAD+ <=> cis-3-Chloroallyl aldehyde + NADH + H+ (R05234, EC 1.1.1.1). Catalysed by S-(hydroxymethyl)glutathione dehydrogenase / alcohol dehydrogenase: SLA_1247, SLA_1907.
  cis-3-Chloroallyl aldehyde <=> cis-3-Chloroacrylic acid. cis-3-Chloroallyl aldehyde + H2O <=> cis-3-Chloroacrylic acid + 2 H+ (R05238, EC 1.2.1.3). Catalysed by aldehyde dehydrogenase (NAD+): SLA_1248, SLA_1943, SLA_3342, SLA_4772, SLA_7471.
  Benzoylacetyl-CoA <=> Benzoyl-CoA. Benzoylacetyl-CoA + CoA <=> Benzoyl-CoA + Acetyl-CoA (R05506, EC 2.3.1.16). Catalysed by acetyl-CoA acyltransferase: SLA_1564, SLA_1951, SLA_1921, SLA_5898.
  Phenylpropanoate <=> cis-3-(Carboxy-ethyl)-3,5-cyclo-hexadiene-1,2-diol. Phenylpropanoate + Oxygen + NADH + H+ <=> cis-3-(Carboxy-ethyl)-3,5-cyclo-hexadiene-1,2-diol + NAD+ (R06782, EC 1.14.12.19). Catalysed by 3-phenylpropionate/trans-cinnamate dioxygenase ferredoxin reductase component: SLA_1700, SLA_2082, SLA_3111; 3-phenylpropionate/trans-cinnamate dioxygenase ferredoxin component: SLA_1444.
  cis-2-Chloro-4-carboxymethylenebut-2-en-1,4-olide <=> 2-Chloromaleylacetate. cis-2-Chloro-4-carboxymethylenebut-2-en-1,4-olide + H2O <=> 2-Chloromaleylacetate (R05511, EC 3.1.1.45). Catalysed by carboxymethylenebutenolidase: SLA_2139.
  trans-4-Carboxymethylenebut-2-en-4-olide <=> 2-Maleylacetate. trans-4-Carboxymethylenebut-2-en-4-olide + H2O <=> 2-Maleylacetate (R06838, EC 3.1.1.45). Catalysed by carboxymethylenebutenolidase: SLA_2139.
  Ferulate <=> Feruloyl-CoA. Ferulate + CoA + ATP <=> Feruloyl-CoA + Products of ATP breakdown (R05744, EC 6.2.1.34). Catalysed by trans-feruloyl-CoA synthase: SLA_2125.
  2,5-Dichloro-carboxymethylenebut-2-en-4-olide <=> 2,5-Dichloro-4-oxohex-2-enedioate. 2,5-Dichloro-carboxymethylenebut-2-en-4-olide + H2O <=> 2,5-Dichloro-4-oxohex-2-enedioate (R06835, EC 3.1.1.45). Catalysed by carboxymethylenebutenolidase: SLA_2139.
  1-Hydroxymethylnaphthalene <=> 1-Naphthaldehyde. 1-Hydroxymethylnaphthalene + NAD+ <=> 1-Naphthaldehyde + NADH + H+ (R06917, EC 1.1.1.1). Catalysed by S-(hydroxymethyl)glutathione dehydrogenase / alcohol dehydrogenase: SLA_1247, SLA_1907.
  (2-Naphthyl)methanol <=> 2-Naphthaldehyde. (2-Naphthyl)methanol + NAD+ <=> 2-Naphthaldehyde + NADH + H+ (R06927, EC 1.1.1.1). Catalysed by S-(hydroxymethyl)glutathione dehydrogenase / alcohol dehydrogenase: SLA_1247, SLA_1907.
  2-Phenylacetamide <=> Phenylacetic acid. 2-Phenylacetamide + H2O <=> Phenylacetic acid + Ammonia (R02540, EC 3.5.1.4). Catalysed by amidase: SLA_0523, SLA_6233.
  Phenylacetonitrile <=> Phenylacetic acid. Phenylacetonitrile + 2 H2O <=> Phenylacetic acid + Ammonia (R07855, EC 3.5.5.1). Catalysed by nitrilase: SLA_0013.
  Benzonitrile <=> Benzoate. Benzonitrile + 2 H2O <=> Benzoate + Ammonia (R05591, EC 3.5.5.1). Catalysed by nitrilase: SLA_0013.
  Benzamide <=> Benzoate. Benzamide + H2O <=> Benzoate + Ammonia (R05590, EC 3.5.1.4). Catalysed by amidase: SLA_0523, SLA_6233.
  2,4-Diamino-6-nitrotoluene <=> 2,4-Diamino-6-hydroxylaminotoluene (R08034, EC 1.12.99.6). Catalysed by hydrogenase large subunit: SLA_0385; hydrogenase small subunit: SLA_0386.
  5-Fluoromuconolactone <=> 2-Maleylacetate. 5-Fluoromuconolactone + H2O <=> 2-Maleylacetate + Hydrofluoric acid (R08120, EC 3.1.1.45). Catalysed by carboxymethylenebutenolidase: SLA_2139.
  4-Fluoromuconolactone <=> 2-Maleylacetate. 4-Fluoromuconolactone + H2O <=> 2-Maleylacetate + Hydrofluoric acid (R08121, EC 3.1.1.45). Catalysed by carboxymethylenebutenolidase: SLA_2139.
  L-Fucose <=> L-Fucono-1,5-lactone. L-Fucose + NAD+ <=> L-Fucono-1,5-lactone + NADH + H+ (R08926, EC 1.1.1.122). Catalysed by D-threo-aldose 1-dehydrogenase: SLA_3544.
  2,3,5-Trichlorodienelactone <=> 2,3,5-Trichloromaleylacetate. 2,3,5-Trichlorodienelactone + H2O <=> 2,3,5-Trichloromaleylacetate (R09136, EC 3.1.1.45). Catalysed by carboxymethylenebutenolidase: SLA_2139.
  3-Chloro-2-methyldienelactone <=> 3-Chloro-2-methylmaleylacetate. 3-Chloro-2-methyldienelactone + H2O <=> 3-Chloro-2-methylmaleylacetate (R09220, EC 3.1.1.45). Catalysed by carboxymethylenebutenolidase: SLA_2139.
  2-Chloro-5-methyl-cis-dienelactone <=> 2-Chloro-5-methylmaleylacetate. 2-Chloro-5-methyl-cis-dienelactone + H2O <=> 2-Chloro-5-methylmaleylacetate (R09222, EC 3.1.1.45). Catalysed by carboxymethylenebutenolidase: SLA_2139.
  Gallate <=> (1E)-4-Oxobut-1-ene-1,2,4-tricarboxylate. Gallate + Oxygen <=> (1E)-4-Oxobut-1-ene-1,2,4-tricarboxylate (R09565, EC 1.13.11.57). Catalysed by gallate dioxygenase: SLA_7098.
  1D-chiro-Inositol <=> 1-Keto-D-chiro-inositol. 1D-chiro-Inositol + NAD+ <=> 1-Keto-D-chiro-inositol + NADH + H+ (R09951, EC 1.1.1.369). Catalysed by myo-inositol 2-dehydrogenase / D-chiro-inositol 1-dehydrogenase: SLA_6197.
  Methanesulfonic acid <=> Sulfite. Methanesulfonic acid + Reduced FMN + Oxygen <=> FMN + Sulfite + H2O + Formaldehyde (R10206, EC 1.14.14.34, 1.14.14.5). Catalysed by FMN reductase: SLA_3574.
  2-Aminoethylphosphonate <=> Phosphonoacetaldehyde. 2-Aminoethylphosphonate + Oxygen + H2O <=> Phosphonoacetaldehyde + Ammonia + Hydrogen peroxide (R13389, EC 1.5.3.27). Catalysed by 2-(methylaminoethyl)phosphonate oxidase: SLA_2584.
  3,24-Dioxocholest-4-en-26-oyl-CoA <=> 3-Oxochol-4-en-24-oyl-CoA. 3,24-Dioxocholest-4-en-26-oyl-CoA + CoA <=> 3-Oxochol-4-en-24-oyl-CoA + Propanoyl-CoA (R13467, EC 2.3.1.16). Catalysed by acetyl-CoA acyltransferase: SLA_1564, SLA_1951, SLA_1921, SLA_5898.
  3,22-Dioxochol-4-en-24-oyl-CoA <=> 3-Oxopregnene-20-carboxyl-CoA. 3,22-Dioxochol-4-en-24-oyl-CoA + CoA <=> 3-Oxopregnene-20-carboxyl-CoA + Acetyl-CoA (R13471, EC 2.3.1.16). Catalysed by acetyl-CoA acyltransferase: SLA_1564, SLA_1951, SLA_1921, SLA_5898.
  3-Oxo-4,17-pregnadiene-20-carboxyl-CoA <=> 17-Hydroxy-3-oxo-4-pregnene-20-carboxyl-CoA. 3-Oxo-4,17-pregnadiene-20-carboxyl-CoA + H2O <=> 17-Hydroxy-3-oxo-4-pregnene-20-carboxyl-CoA (R13473, EC 4.2.1.-). Catalysed by 3-oxo-4,17-pregnadiene-20-carboxyl-CoA hydratase alpha subunit: SLA_3801; 3-oxo-4,17-pregnadiene-20-carboxyl-CoA hydratase beta subunit: SLA_3803.
  17-Hydroxy-3-oxo-4-pregnene-20-carboxyl-CoA <=> Androstenedione. 17-Hydroxy-3-oxo-4-pregnene-20-carboxyl-CoA <=> Androstenedione + Propanoyl-CoA (R13474, EC 4.1.3.-). Catalysed by 17-hydroxy-3-oxo-4-pregnene-20-carboxyl-CoA lyase: SLA_3804.
  (2E)-3-[(3aS,4S,5R,7aS)-5-Hydroxy-7a-methyl-1-oxooctahydro-1H-inden-4-yl]prop-2-enoyl-CoA <=> 3-[(3aS,4S,5R,7aS)-5-Hydroxy-7a-methyl-1-oxooctahydro-1H-inden-4-yl]-3-hydroxypropanoyl-CoA. (2E)-3-[(3aS,4S,5R,7aS)-5-Hydroxy-7a-methyl-1-oxooctahydro-1H-inden-4-yl]prop-2-enoyl-CoA + H2O <=> 3-[(3aS,4S,5R,7aS)-5-Hydroxy-7a-methyl-1-oxooctahydro-1H-inden-4-yl]-3-hydroxypropanoyl-CoA (R13477, EC 4.2.1.-). Catalysed by enoyl-CoA hydratase: SLA_1241.
  3-[(3aS,4S,5R,7aS)-5-Hydroxy-7a-methyl-1-oxooctahydro-1H-inden-4-yl]-3-oxopropanoyl-CoA <=> (3aS,4S,5R,7aS)-5-Hydroxy-7a-methyl-1-oxooctahydro-1H-indene-4-carboxyl-CoA + Acetyl-CoA. 3-[(3aS,4S,5R,7aS)-5-Hydroxy-7a-methyl-1-oxooctahydro-1H-inden-4-yl]-3-oxopropanoyl-CoA + CoA <=> (3aS,4S,5R,7aS)-5-Hydroxy-7a-methyl-1-oxooctahydro-1H-indene-4-carboxyl-CoA + Acetyl-CoA (R13479, EC 2.3.1.16). Catalysed by acetyl-CoA acyltransferase: SLA_1564, SLA_1951, SLA_1921, SLA_5898.
  (3aS,4S,5R,7aS)-5-Hydroxy-7a-methyl-1-oxooctahydro-1H-indene-4-carboxyl-CoA <=> (7aS)-7a-Methyl-1,5-dioxo-2,3,5,6,7,7a-hexahydro-1H-indene-4-carboxyl-CoA (R13480). Catalysed by hydroxylacyl dehydrogenase: SLA_1566; acyl-CoA dehydrogenase: SLA_1558.
  (3R)-2-(2-carboxyethyl)-3-methyl-6-oxocyclohex-1-ene-1-carboxyl-CoA <=> 9-Carboxy-6-methyl-3,7-dioxononanoyl-CoA. (3R)-2-(2-carboxyethyl)-3-methyl-6-oxocyclohex-1-ene-1-carboxyl-CoA + H2O <=> 9-Carboxy-6-methyl-3,7-dioxononanoyl-CoA (R13482, EC 4.1.-.-). Catalysed by COCHEA-CoA hydrolase alpha subunit: SLA_1556; COCHEA-CoA hydrolase beta subunit: SLA_1557.
  9-Carboxy-6-methyl-3,7-dioxononanoyl-CoA <=> 7-Carboxy-4-methyl-5-oxoheptanoyl-CoA. 9-Carboxy-6-methyl-3,7-dioxononanoyl-CoA + CoA <=> 7-Carboxy-4-methyl-5-oxoheptanoyl-CoA + Acetyl-CoA (R13483, EC 2.3.1.16). Catalysed by acetyl-CoA acyltransferase: SLA_1564, SLA_1951, SLA_1921, SLA_5898.

[Other genes on the map]
  SLA_3092: L-carnitine dehydratase/bile acid-inducible protein F [K01796; EC 5.1.99.4]
  SLA_6360: l-carnitine dehydratase/bile acid-inducible protein f [K01796; EC 5.1.99.4]
  SLA_3110: hypothetical protein [K04755]
  SLA_1553: 3-hydroxyl acyl-CoA dehydrogenase [K28225; EC 1.1.-.-]
  SLA_1555: HIEC-CoA hydrolase [K28227; EC 4.1.-.-]
  SLA_1569: acyl-CoA dehydrogenase [K28230; EC 1.3.99.-]
  SLA_1570: acyl-CoA dehydrogenase [K28231; EC 1.3.99.-]

Name of this pathway: Microbial metabolism in diverse environments - Streptomyces laurentii
KEGG pathway slau01120

[Modules complete in this genome]
  Ectoine biosynthesis, aspartate => ectoine (M00033)
  Pentose phosphate pathway (Pentose phosphate cycle) (M00004)
  Pentose phosphate pathway, oxidative phase, glucose-6P => ribulose-5P (M00006)
  Pentose phosphate pathway, non-oxidative phase, fructose-6P => ribose-5P (M00007)
  Assimilatory sulfate reduction, sulfate => H2S (M00176)
  Phosphate acetyltransferase-acetate kinase pathway, acetyl-CoA => acetate (M00579)
  CAM (Crassulacean acid metabolism), dark (M00168)

[Related pathways]
  Glycolysis / Gluconeogenesis; Citrate cycle (TCA cycle); Pentose phosphate pathway; Fructose and mannose metabolism; Ascorbate and aldarate metabolism; Purine metabolism; Glycine, serine and threonine metabolism; Lysine biosynthesis; Lysine degradation; Tyrosine metabolism; Phenylalanine metabolism; Chlorocyclohexane and chlorobenzene degradation; Benzoate degradation; Fluorobenzoate degradation; Inositol phosphate metabolism; Pyruvate metabolism; Dioxin degradation; Xylene degradation; Toluene degradation; Chloroalkane and chloroalkene degradation; Naphthalene degradation; Aminobenzoate degradation; Glyoxylate and dicarboxylate metabolism; Styrene degradation; Methane metabolism; Carbon fixation by Calvin cycle; Other carbon fixation pathways; Vitamin B6 metabolism; Nicotinate and nicotinamide metabolism; Pinene, camphor and geraniol degradation; Nitrogen metabolism; Sulfur metabolism; Caprolactam degradation; Steroid degradation
